Naphthalene degradation - Serratia sp. AS13
KEGG pathway sra00626
Organism: Serratia sp. AS13 (Prokaryotes > Bacteria > Enterobacteria > Serratia)
Genes are placed on KEGG's reference pathway by orthology. The organism may not use every step.
Class: Metabolism > Xenobiotics biodegradation and metabolism

Reactions
  1-Hydroxymethylnaphthalene => 1-Naphthaldehyde. 1-Hydroxymethylnaphthalene + NAD+ <=> 1-Naphthaldehyde + NADH + H+ (R06917, EC 1.1.1.1). Catalysed by S-(hydroxymethyl)glutathione dehydrogenase / alcohol dehydrogenase: SerAS13_1527; acetaldehyde dehydrogenase / alcohol dehydrogenase: SerAS13_2736; alcohol dehydrogenase, propanol-preferring: SerAS13_2384.
  (2-Naphthyl)methanol => 2-Naphthaldehyde. (2-Naphthyl)methanol + NAD+ <=> 2-Naphthaldehyde + NADH + H+ (R06927, EC 1.1.1.1). Catalysed by S-(hydroxymethyl)glutathione dehydrogenase / alcohol dehydrogenase: SerAS13_1527; acetaldehyde dehydrogenase / alcohol dehydrogenase: SerAS13_2736; alcohol dehydrogenase, propanol-preferring: SerAS13_2384.
